Tyrosine metabolism in Lactobacillus crispatus
Subsystem of Lactobacillus crispatus strain UMNLC21 (Tjmoutinho/Lactobacillus), a genome-scale metabolic model of Lactobacillus crispatus. It holds 4 reactions and 3 genes.
The model file names no subsystems; reactions are grouped by the subsystem or pathway that their identifiers have in BiGG, VMH, KEGG or MetaCyc, so a group may be only a fragment of its pathway.

1. L-tyrosine carboxy-lyase (tyramine-forming) (rxn00529_c), EC 4.1.1.25, 4.1.1.28
   H+ + L-Tyrosine -> CO2 + Tyramine  (cytosol)
   Genes: 47770__SBML_DOTUSBML_DOT__peg_._1154

2. 3,4-Dihydroxy-L-phenylalanine carboxy-lyase (rxn01499_c), EC 4.1.1.25, 4.1.1.28
   H+ + L-Dopa <-> CO2 + Dopamine  (cytosol)
   Genes: 47770__SBML_DOTUSBML_DOT__peg_._1154

3. 4-Hydroxyphenylpyruvate:oxygen oxidoreductase (decarboxylating) (rxn00033_c), EC 1.2.3.13
   O2 + 2 p-hydroxyphenylpyruvate <-> 2 CO2 + 2 4-Hydroxyphenylacetate  (cytosol)
   Genes: 47770__SBML_DOTUSBML_DOT__peg_._1261

4. 3,4-Dihydroxyphenylethyleneglycol:NAD+ oxidoreductase (rxn03333_c), EC 1.1.1.1
   NAD + 3,4-Dihydroxyphenylethyleneglycol <-> NADH + H+ + 3,4-Dihydroxymandelaldehyde  (cytosol)
   Genes: 47770__SBML_DOTUSBML_DOT__peg_._861